Reactions with no subsystem in Escherichia coli SCI 07
Subsystem of AGORA2 Escherichia coli SCI 07, a genome-scale metabolic model of Escherichia coli SCI 07, version 2.01. It holds 36 reactions and 12 genes.

1. ATP synthase (four protons for one ATP), periplasmatic
   ADP [cytosol] + 4 H+ [periplasm] + phosphate [cytosol] => ATP [cytosol] + H2O [cytosol] + 3 H+ [cytosol]

2. cytochrome oxidase bd (ubiquinol-8: 2 protons), periplasmatic
   2 H+ [cytosol] + 0.5 O2 [cytosol] + Ubiquinol-8 [cytosol] => H2O [cytosol] + 2 H+ [periplasm] + Ubiquinone-8 [cytosol]

3. formate dehydrogenase (quinone-8: 2 protons), periplasmatic
   Formate [cytosol] + 3 H+ [cytosol] + Ubiquinone-8 [cytosol] => CO2 [cytosol] + 2 H+ [periplasm] + Ubiquinol-8 [cytosol]

4. FMNH2-dependent monooxygenase, EC 1.14.14.5
   Reduced FMN + Isethionic acid + O2 => FMN + glycolaldehyde + H2O + H+ + Sulfite  (cytosol)
   Genes: OQA_RS18810
   MetaNetX MNXR82815

5. FMNH2-dependent monooxygenase (methanesulfonate), EC 1.14.14.34, 1.14.14.5, 1.14.14.
   Reduced FMN + methanesulfonate + O2 => formaldehyde + FMN + H2O + H+ + Sulfite  (cytosol)
   Genes: OQA_RS18810
   MetaNetX MNXR82816

6. FMNH2-dependent monooxygenase (ethanesulfonate)
   ethanesulfonate + Reduced FMN + O2 => Acetaldehyde + FMN + H2O + H+ + Sulfite  (cytosol)
   Genes: OQA_RS18810
   MetaNetX MNXR82817

7. FMNH2-dependent monooxygenase (butanesulfonate), EC 1.14.14.5
   butanesulfonate + Reduced FMN + O2 => Butanal + FMN + H2O + H+ + Sulfite  (cytosol)
   Genes: OQA_RS18810
   MetaNetX MNXR82818

8. FMN-dependent monooxygenase (hexanesulfonate)
   Reduced FMN + hexanesulfonate + O2 => FMN + H2O + H+ + hexanal + Sulfite  (cytosol)
   Genes: OQA_RS18810
   MetaNetX MNXR94327

9. FMNH2-dependent monooxygenase (sulfoacetate)
   Reduced FMN + O2 + sulfoacetate => FMN + glyoxylate + H2O + H+ + Sulfite  (cytosol)
   Genes: OQA_RS18810
   MetaNetX MNXR82820

10. frdo, EC 1.18.1.2
   Reduced ferredoxin + NADP+ => Oxidized ferredoxin + H+ + NADPH  (cytosol)
   Genes: OQA_RS04030

11. hydrogen:ferredoxin oxidoreductase, EC 1.12.7.2
   Reduced ferredoxin => Oxidized ferredoxin + Hydrogen  (cytosol)

12. hydrogenase (ubiquinone-8: 2 protons), periplasmatic
   Hydrogen [cytosol] + 2 H+ [cytosol] + Ubiquinone-8 [cytosol] => 2 H+ [periplasm] + Ubiquinol-8 [cytosol]

13. Hydrogenase (menaquinone8: 2 protons), periplasmatic
   Hydrogen [cytosol] + 2 H+ [cytosol] + Menaquinone 8 [cytosol] => 2 H+ [periplasm] + Menaquinol 8 [cytosol]

14. Cytochrome oxidase, proton pump (Menaquinol), periplasmatic
   4 H+ [cytosol] + Menaquinol 8 [cytosol] + 0.5 O2 [cytosol] => H2O [cytosol] + 4 H+ [periplasm] + Menaquinone 8 [cytosol]

15. NADH dehydrogenase (menaquinone-8 & 0 protons), EC 1.6.5.3
   H+ + Menaquinone 8 + NADH => Menaquinol 8 + NAD+  (cytosol)
   Genes: OQA_RS17990
   MetaNetX MNXR83428

16. cytochrome oxidase bd (menaquinol-8: 2 protons), periplasmatic
   2 H+ [cytosol] + Menaquinol 8 [cytosol] + 0.5 O2 [cytosol] => H2O [cytosol] + 2 H+ [periplasm] + Menaquinone 8 [cytosol]

17. bio1
   0.0079397 10-Formyltetrahydrofolate + 0.0079397 2-Demethylmenaquinone 8 + 0.0079397 5-Methyltetrahydrofolate + 0.0079397 acyl carrier protein + 0.0018061 Peptidoglycan polymer (n subunits) + 0.0079397 Adenosylcobalamin + 0.26756 L-alanine + 0.0079397 S-Adenosyl-L-methionine + 0.1934 L-arginine + 0.14833 L-asparagine + 0.14833 L-aspartate + 41.2914 ATP + 0.0079397 calcium(2+) + 0.0079397 Chloride + 0.0085871 cardiolipin (tetraoctadecanoyl, n-C18:0) + 0.0085871 cardiolipin (14-methyl-hexadecanoyl, anteiso-C17) + 0.0085871 cardiolipin (15-methyl-hexadecanoyl, iso-C17) + 0.0079397 CoA + 0.0079397 Co2+ + 0.025039 core oligosaccharide lipid A + 0.026124 CTP + 0.0079397 Cu2+ + 0.056954 L-cysteine + 0.013275 dATP + 0.013598 dCTP + 0.013598 dGTP + DNA replication + 0.013275 dTTP + 0.0079397 FAD + 0.0079397 Fe2+ + 0.0079397 Fe3+ + 0.261 L-glutamine + 0.261 L-glutamate + 0.40933 Glycine + 0.0079397 Reduced glutathione + 0.042403 GTP + 41.257 H+ + 0.081948 L-histidine + 0.27043 L-isoleucine + 0.0079397 potassium + 0.02504 KDO(2)-lipid IV(A) with laurate + 0.34746 L-leucine + 0.3237 L-lysine + 0.1135 L-methionine + 0.0079397 magnesium + 0.0079397 Mn2+ + 0.0079397 Menaquinone 8 + 0.0079397 NAD+ + 0.0079397 NADP+ + 0.0085871 phosphatidylethanolamine (dioctadecanoyl, n-C18:0) + 0.0085871 Phosphatidylethanolamine (14-methyl-hexadecanoyl, anteiso-C17) + 0.0085871 Phosphatidylethanolamine (15-methyl-hexadecanoyl, iso-C17) + 0.0085871 Phosphatidylglycerol (dioctadecanoyl, n-C18:0) + 0.0085871 Phosphatidylglycerol (14-methyl-hexadecanoyl, anteiso-C17) + 0.0085871 Phosphatidylglycerol (15-methyl-hexadecanoyl, iso-C17) + 0.17619 L-phenylalanine + 0.0079397 Protoheme + 0.16103 L-proline + Protein biosynthesis + 0.0079397 Putrescine + 0.0079397 Pyridoxal 5-phosphate + 0.0079397 Ubiquinone-8 + 0.0079397 Riboflavin + RNA transcription + 0.21675 L-serine + 0.0079397 Siroheme + 0.0079397 sulfate + 0.0079397 Spermidine + 0.0079397 5,6,7,8-Tetrahydrofolate + 0.0079397 Thiamine diphosphate + 0.18684 L-threonine + 0.054496 L-tryptophan + 0.11104 L-tyrosine + 0.0018061 Undecaprenyl diphosphate + 0.028225 UTP + 0.30772 L-valine + 0.0079397 Zinc => 0.0072242 Peptidoglycan polymer (n-1 subunits) + 41.257 ADP + 0.0079397 apoprotein + Produced biomass + 0.0079397 Cobinamide + 0.0079397 5,6-Dimethylbenzimidazole + 45.354 H2O + 41.2491 phosphate + 0.18489 Diphosphate  (cytosol)

18. Dimethyl sulfoxide reductase (Menaquinol 8), EC 1.8.5.3
   Dimethyl sulfoxide + Menaquinol 8 => Dimethyl sulfide + H2O + Menaquinone 8  (cytosol)
   Genes: OQA_RS19000 and OQA_RS19005 and OQA_RS18995
   MetaNetX MNXR26703

19. Dimethyl sulfoxide reductase (Menaquinol), periplasmatic
   Dimethyl sulfoxide [periplasm] + Menaquinol 8 [cytosol] => Dimethyl sulfide [periplasm] + H2O [periplasm] + Menaquinone 8 [cytosol]

20. Ammonia-forming cytochrome c nitrite reductase, periplasmic (Menaquinol), periplasmatic
   2 H+ [periplasm] + 3 Menaquinol 8 [cytosol] + Nitrite [periplasm] => 2 H2O [periplasm] + 3 Menaquinone 8 [cytosol] + Ammonium [periplasm]

21. Nitrate reductase (Menaquinol-8), periplasmatic
   2 H+ [cytosol] + Menaquinol 8 [cytosol] + Nitrate [cytosol] => H2O [cytosol] + 2 H+ [periplasm] + Menaquinone 8 [cytosol] + Nitrite [cytosol]

22. Cytochrome c nitrite reductase, EC 1.7.2.2
   6 Ferricytochrome c + 2 H2O + Ammonium <=> 6 Ferrocytochrome C + 8 H+ + Nitrite  (cytosol)
   Genes: OQA_RS26160 or OQA_RS03220
   MetaNetX MNXR93873

23. Respiratory nitrate reductase, periplasmic (Menaquinol), periplasmatic
   Menaquinol 8 [cytosol] + Nitrate [periplasm] => H2O [periplasm] + Menaquinone 8 [cytosol] + Nitrite [periplasm]

24. Ammonia-forming cytochrome c nitrite reductase, periplasmic (Ubiquinol), periplasmatic
   2 H+ [periplasm] + Nitrite [periplasm] + 3 Ubiquinol-8 [cytosol] => 2 H2O [periplasm] + Ammonium [periplasm] + 3 Ubiquinone-8 [cytosol]

25. Trimethylamine N-oxide reductase (menaquinol 8), EC 1.6.6.9
   H+ + Menaquinol 8 + Trimethylamine N-oxide => H2O + Menaquinone 8 + trimethylamine  (cytosol)
   Genes: OQA_RS19005 and OQA_RS18995 and OQA_RS19000
   MetaNetX MNXR26708

26. Trimethylamine N-oxide reductase menaquinol 8 (extracellular) irreversible, periplasmatic
   H+ [periplasm] + Menaquinol 8 [cytosol] + Trimethylamine N-oxide [periplasm] => H2O [periplasm] + Menaquinone 8 [cytosol] + trimethylamine [periplasm]

27. Trimethylamine N-oxide reductase demethylmenaquinol 8 (extracellular), periplasmatic
   2-Demethylmenaquinol 8 [cytosol] + H+ [periplasm] + Trimethylamine N-oxide [periplasm] <=> 2-Demethylmenaquinone 8 [cytosol] + H2O [periplasm] + trimethylamine [periplasm]

28. Hydrogenase (Demethylmenaquinone-8: 2 protons), EC 1.12.99.6
   2-Demethylmenaquinone 8 + Hydrogen => 2-Demethylmenaquinol 8  (cytosol)
   Genes: (OQA_RS18655 or OQA_RS08730) and (OQA_RS08715 or OQA_RS18660)
   MetaNetX MNXR69268

29. Dimethyl sulfoxide reductase (Demethylmenaquinol 8), EC 1.8.5.3
   2-Demethylmenaquinol 8 + Dimethyl sulfoxide => 2-Demethylmenaquinone 8 + Dimethyl sulfide + H2O  (cytosol)
   Genes: OQA_RS19000 and OQA_RS19005 and OQA_RS18995
   MetaNetX MNXR26772

30. NADH dehydrogenase (demethylmenaquinone-8 & 0 protons), EC 1.6.5.3
   2-Demethylmenaquinone 8 + H+ + NADH => 2-Demethylmenaquinol 8 + NAD+  (cytosol)
   Genes: OQA_RS17990
   MetaNetX MNXR26765

31. Dimethyl sulfoxide reductase (2-demethylmenaquinone), periplasmatic
   2-Demethylmenaquinol 8 [cytosol] + Dimethyl sulfoxide [periplasm] => 2-Demethylmenaquinone 8 [cytosol] + Dimethyl sulfide [periplasm] + H2O [periplasm]

32. Trimethylamine N-oxide reductase (demethylmenaquinol 8), EC 1.6.6.9
   2-Demethylmenaquinol 8 + H+ + Trimethylamine N-oxide => 2-Demethylmenaquinone 8 + H2O + trimethylamine  (cytosol)
   Genes: OQA_RS19000 and OQA_RS18995 and OQA_RS19005
   MetaNetX MNXR26771

33. NADH dehydrogenase (ubiquinone-8 ), EC 1.6.5.3
   H+ + NADH + Ubiquinone-8 => NAD+ + Ubiquinol-8  (cytosol)
   Genes: OQA_RS17990
   MetaNetX MNXR83430

34. NADH dehydrogenase (ubiquinone-8 & 3.5 protons), periplasmatic
   4.5 H+ [cytosol] + NADH [cytosol] + Ubiquinone-8 [cytosol] => 3.5 H+ [periplasm] + NAD+ [cytosol] + Ubiquinol-8 [cytosol]

35. Nitrate reductase (Ubiquinol-8), periplasmatic
   2 H+ [cytosol] + Nitrate [cytosol] + Ubiquinol-8 [cytosol] => H2O [cytosol] + 2 H+ [periplasm] + Nitrite [cytosol] + Ubiquinone-8 [cytosol]

36. Respiratory nitrate reductase, periplasmic (Ubiquinol), periplasmatic
   Nitrate [periplasm] + Ubiquinol-8 [cytosol] => H2O [periplasm] + Nitrite [periplasm] + Ubiquinone-8 [cytosol]